Cardiolipin Biosynthesis CL(18:1(11Z)/18:1(11Z)/22:5(4Z,7Z,10Z,13Z,16Z)/22:5(7Z,10Z,13Z,16Z,19Z)) (SMP0078782, PW079798)

Organism: Bos taurus
Category: Metabolic

Steps
1. NADH + Dihydroxyacetone phosphate + Hydrogen Ion => NAD + Glycerol 3-phosphate; catalysed by Glycerol-3-phosphate dehydrogenase [NAD(+)], cytoplasmic (GPD1)
2. Glycerol 3-phosphate + cis-Vaccenoyl-CoA => Coenzyme A + LPA(18:1(11Z)/0:0); catalysed by Dihydroxyacetone phosphate acyltransferase (GNPAT)
3. LPA(18:1(11Z)/0:0) + cis-Vaccenoyl-CoA => Coenzyme A + PA(18:1(11Z)/18:1(11Z)); catalysed by 1-acyl-sn-glycerol-3-phosphate acyltransferase delta (AGPAT4)
4. Transport: PA(18:1(11Z)/18:1(11Z)) [Mitochondrial Outer Membrane] => PA(18:1(11Z)/18:1(11Z)) [Mitochondrial Inner Membrane]
5. Cytidine triphosphate + PA(18:1(11Z)/18:1(11Z)) => Pyrophosphate + CDP-DG(18:1(11Z)/18:1(11Z)); catalysed by Phosphatidate cytidylyltransferase 2 (CDS2); EC 2.7.7.41
6. CDP-DG(18:1(11Z)/18:1(11Z)) + Glycerol 3-phosphate => Cytidine monophosphate + PGP(18:1(11Z)/18:1(11Z)); catalysed by CDP-diacylglycerol--glycerol-3-phosphate 3-phosphatidyltransferase, mitochondrial (PGS1); EC 2.7.8.5
7. Water + PGP(18:1(11Z)/18:1(11Z)) => Phosphate + PG(18:1(11Z)/18:1(11Z)); catalysed by Protein tyrosine phosphatase, mitochondrial 1 (PTPMT1)
8. CDP-DG(22:5(4Z,7Z,10Z,13Z,16Z)/22:5(7Z,10Z,13Z,16Z,19Z)) + PG(18:1(11Z)/18:1(11Z)) => Cytidine monophosphate + CL(18:1(11Z)/18:1(11Z)/22:5(4Z,7Z,10Z,13Z,16Z)/22:5(7Z,10Z,13Z,16Z,19Z)); catalysed by CRLS1 protein (CRLS1)

Linked pathways
Glycolysis via Dihydroxyacetone phosphate

Proteins
Glycerol-3-phosphate dehydrogenase [NAD(+)], cytoplasmic (GPD1, Q5EA88); Phosphatidate cytidylyltransferase 2 (CDS2, A0JNC1); Dihydroxyacetone phosphate acyltransferase (GNPAT, A4IF87); CDP-diacylglycerol--glycerol-3-phosphate 3-phosphatidyltransferase, mitochondrial (PGS1, Q2KJ28); CRLS1 protein (CRLS1, A5PJS7); Protein tyrosine phosphatase, mitochondrial 1 (PTPMT1, Q2NKZ7); 1-acyl-sn-glycerol-3-phosphate acyltransferase delta (AGPAT4, Q5E9R2)

Metabolites
CDP-DG(18:1(11Z)/18:1(11Z)); CDP-DG(22:5(4Z,7Z,10Z,13Z,16Z)/22:5(7Z,10Z,13Z,16Z,19Z)); CL(18:1(11Z)/18:1(11Z)/22:5(4Z,7Z,10Z,13Z,16Z)/22:5(7Z,10Z,13Z,16Z,19Z)); Coenzyme A; Cytidine monophosphate; Cytidine triphosphate; Dihydroxyacetone phosphate; Glycerol 3-phosphate; Hydrogen Ion; LPA(18:1(11Z)/0:0); NAD; NADH; PA(18:1(11Z)/18:1(11Z)); PG(18:1(11Z)/18:1(11Z)); PGP(18:1(11Z)/18:1(11Z)); Phosphate; Pyrophosphate; Water; cis-Vaccenoyl-CoA

Summary
Cardiolipin (CL) is an important component of the inner mitochondrial membrane where it constitutes about 20% of the total lipid composition. It is essential for the optimal function of numerous enzymes that are involved in mitochondrial energy metabolism. (Wikipedia) Cardiolipin biosynthesis occurs mainly in the mitochondria, but there also exists an alternative synthesis route for CDP-diacylglycerol that takes place in the endoplasmic reticulum. This second route may supplement this pathway. All membrane-localized enzymes are coloured dark green in the image. First, dihydroxyacetone phosphate (or glycerone phosphate) from glycolysis is used by the cytosolic enzyme glycerol-3-phosphate dehydrogenase [NAD(+)] to synthesize sn-glycerol 3-phosphate. Second, the mitochondrial outer membrane enzyme glycerol-3-phosphate acyltransferase esterifies an acyl-group to the sn-1 position of sn-glycerol 3-phosphate to form 1-acyl-sn-glycerol 3-phosphate (lysophosphatidic acid or LPA). Third, the enzyme 1-acyl-sn-glycerol-3-phosphate acyltransferase converts LPA into phosphatidic acid (PA or 1,2-diacyl-sn-glycerol 3-phosphate) by esterifying an acyl-group to the sn-2 position of the glycerol backbone. PA is then transferred to the inner mitochondrial membrane to continue cardiolipin synthesis. Fourth, magnesium-dependent phosphatidate cytidylyltransferase catalyzes the conversion of PA into CDP-diacylglycerol. Fifth, CDP-diacylglycerol--glycerol-3-phosphate 3-phosphatidyltransferase synthesizes phosphatidylglycerophosphate (PGP). Sixth, phosphatidylglycerophosphatase and protein-tyrosine phosphatase dephosphorylates PGP to form phosphatidylglycerol (PG). Last, cardiolipin synthase catalyzes the synthesis of cardiolipin by transferring a phosphatidyl group from a second CDP-diacylglycerol to PG. It requires a divalent metal cation cofactor.